One subsystem of TBhypo3838_SEED_model (celawson87/reverseEcology), a genome-scale metabolic model of an organism or community that the file does not name: 4 reactions and 3 genes.
The model file names no subsystems; reactions are grouped by the subsystem or pathway that their identifiers have in BiGG, VMH, KEGG or MetaCyc, so a group may be only a fragment of its pathway.

1. L-aspartate oxidase, EC 1.4.3.16
   L-Aspartate + O2 -> H+ + Iminoaspartate + H2O2  (cytosol_0)
   Genes: TBhypo3838_CDS_187

2. Nicotinate D-ribonucleoside:orthophosphate ribosyltransferase, EC 2.4.2.1
   Nicotinate D-ribonucleoside + Phosphate <-> Ribose 1-phosphate + Niacin  (cytosol_0)
   Genes: TBhypo3838_CDS_245

3. N-Ribosylnicotinamide:orthophosphate ribosyltransferase, EC 2.4.2.1
   Phosphate + N-Ribosylnicotinamide <-> Ribose 1-phosphate + Nicotinamide  (cytosol_0)
   Genes: TBhypo3838_CDS_245

4. Nicotinate-nucleotide:pyrophosphate phosphoribosyltransferase, EC 2.4.2.19
   Quinolinate + 2 H+ + PRPP -> CO2 + Nicotinate ribonucleotide + PPi  (cytosol_0)
   Genes: TBhypo3838_CDS_188

Genes: TBhypo3838_CDS_187, TBhypo3838_CDS_245, TBhypo3838_CDS_188

Subsystem: Nicotinate and nicotinamide metabolism